AGORA2 Bacillus cereus VDM034: Tyrosine metabolism
Organism: Bacillus cereus VDM034
9 reactions and 46 genes.

- 3,4-Dihydroxymandelaldehyde + H+ + NADH ⇌ 3,4-Dihydroxyphenylethyleneglycol + NAD+ in the cytosol. 3, 4-Dihydroxyphenylethyleneglycol:NAD+ Oxidoreductase (EC 1.1.1.1), encoded by WP_002190294.1 or IKO_RS27920 or WP_002188593.1 or WP_002190398.1 or IKO_RS18035 or WP_002189761.1 or IKO_RS08195 or IKO_RS10145 or WP_002189475.1. Rhea 31150; KEGG R04880; MetaNetX MNXR94833.
- Maleylpyruvate ⇌ 3-Fumarylpyruvate in the cytosol. 3-Maleylpyruvate cis-trans-isomerase, encoded by WP_002031835.1 or WP_002188741.1 or WP_002188628.1.
- NAD+ + Prephenate → 3-(4-hydroxyphenyl)pyruvate + CO2 + NADH in the cytosol. prephenate dehydrogenase (EC 1.3.1.12), encoded by 1053248.3.2382_15.peg. MetaNetX MNXR4402.
- 3-(4-hydroxyphenyl)pyruvate + O2 → CO2 + homogentisate in the cytosol. 4-Hydroxyphenylpyruvate:Oxygen Oxidoreductase (EC 1.13.11.27), encoded by (IKO_RS26445 or WP_000810917.1) or (IKO_RS26445 or WP_000810917.1). Rhea 16192; KEGG R02521; MetaNetX MNXR94843.
- homogentisate + O2 → 4-maleylacetoacetate + H+ in the cytosol. Homogentisate:Oxygen 1, 2-Oxidoreductase (Decyclizing) (EC 1.13.11.5), encoded by WP_002140161.1 or IKO_RS26455. Rhea 15452; KEGG R02519; MetaNetX MNXR100628.
- 2 3-(4-hydroxyphenyl)pyruvate + O2 → 2 4-hydroxyphenylacetate + 2 CO2 in the cytosol. 4-Hydroxyphenylpyruvate:oxygen oxidoreductase (decarboxylating), encoded by WP_002141705.1.
- 2-Oxoglutarate + L-tyrosine ⇌ 3-(4-hydroxyphenyl)pyruvate + L-glutamate in the cytosol. Tyrosine Transaminase (EC 2.6.1.1, 2.6.1.5, 2.6.1.57, 2.6.1.9), encoded by 1053248.3.1028_17_20.peg or 1053248.3.1028_17_20.peg or 1053248.3.1057_16_21.peg or 1053248.3.1057_16_21.peg or 1053248.3.1443_21.peg or 1053248.3.1998_21.peg or 1053248.3.2007_21.peg or 1053248.3.2075_21.peg or 1053248.3.2134_21.peg or 1053248.3.2383_17_20.peg or 1053248.3.2383_17_20.peg or 1053248.3.2474_21.peg or 1053248.3.3092_21.peg or 1053248.3.3109_21.peg or 1053248.3.4250_21.peg or 1053248.3.5038_21.peg. KEGG R00734; MetaNetX MNXR105000.
- NADP+ + Prephenate → 3-(4-hydroxyphenyl)pyruvate + CO2 + NADPH in the cytosol. PrephenateNADP+ oxidoreductase(decarboxylating) (EC 1.3.1.13), encoded by WP_002189976.1 or IKO_RS11515. MetaNetX MNXR4403.
- ATP + H+ + Protein tyrosine ⇌ Protein Tyrosine Phosphate + ADP in the cytosol. ATP:[protein]-L-tyrosine O-phosphotransferase (receptor-type), encoded by WP_002188450.1 or WP_033727979.1 or WP_002125196.1 or WP_002110712.1 or WP_002125347.1 or WP_002188666.1 or WP_002191735.1 or WP_033727978.1 or WP_002112000.1 or WP_002191450.1 or WP_002191329.1 or WP_002191451.1 or WP_002165972.1.